KBase model GCF_000305785.2: Folate biosynthesis
Organism: Simiduia agarivorans SA1 = DSM 21679
13 reactions and 16 genes.
The model file names no subsystems; reactions are grouped by the subsystem or pathway that their identifiers have in BiGG, VMH, KEGG or MetaCyc, so a group may be only a fragment of its pathway.

- L-Glutamine + Chorismate <-> L-Glutamate + ADC in the cytosol. chorismate:L-glutamine aminotransferase (EC 2.6.1.85), encoded by M5M_RS15165 or M5M_RS15165 or M5M_RS03200. KEGG R01716.
- ATP + L-Glutamate + Dihydropteroate -> ADP + Phosphate + H+ + Dihydrofolate in the cytosol. 7,8-dihydropteroate:L-glutamate ligase (ADP-forming) (EC 6.3.2.12, 6.3.2.17), encoded by M5M_RS00615. KEGG R02237.
- ATP + L-Glutamate + Tetrahydrofolate -> ADP + Phosphate + H+ + THF-L-glutamate in the cytosol. Tetrahydrofolate:L-glutamate gamma-ligase (ADP-forming) (EC 6.3.2.17), encoded by M5M_RS00615. KEGG R00942.
- ADC -> Pyruvate + H+ + ABEE in the cytosol. 4-amino-4-deoxychorismate pyruvate-lyase (EC 4.1.3.38), encoded by M5M_RS03610. KEGG R05553.
- ABEE + 2-Amino-4-hydroxy-6-hydroxymethyl-7-8-dihydropteridinediphosphate -> PPi + H+ + Dihydropteroate in the cytosol. 2-amino-4-hydroxy-6-hydroxymethyl-7,8-dihydropteridine-diphosphate:4-aminobenzoate 2-amino-4-hydroxydihydropteridine-6-methenyltransferase (EC 2.5.1.15), encoded by M5M_RS07310. KEGG R03067.
- ABEE + 6-hydroxymethyl dihydropterin <-> H2O + Dihydropteroate in the cytosol. 2-amino-4-hydroxy-6-hydroxymethyl-7,8-dihydropteridine:4-aminobenzoate 2-amino-4-hydroxydihydropteridine-6-methenyltransferase (EC 2.5.1.15), encoded by M5M_RS07310. KEGG R03066.
- H2O + GTP -> Formamidopyrimidine nucleoside triphosphate in the cytosol. GTP 8,9-hydrolase (EC 3.5.4.16), encoded by M5M_RS13545 and M5M_RS01670. KEGG R00428.
- H2O + Formamidopyrimidine nucleoside triphosphate <-> Formate + H+ + 2,5-Diaminopyrimidine nucleoside triphosphate in the cytosol. formamidopyrimidine nucleoside triphosphate amidohydrolase (EC 3.5.4.16), encoded by M5M_RS13545 and M5M_RS01670. KEGG R05046.
- 2,5-Diaminopyrimidine nucleoside triphosphate <-> 2,5-Diamino-6-(5'-triphosphoryl-3',4'-trihydroxy-2'-oxopentyl)- amino-4-oxopyrimidine in the cytosol. 2,5-Diaminopyrimidine nucleoside triphosphate mutase (EC 3.5.4.16), encoded by M5M_RS13545 and M5M_RS01670. KEGG R05048.
- 2,5-Diamino-6-(5'-triphosphoryl-3',4'-trihydroxy-2'-oxopentyl)- amino-4-oxopyrimidine -> H2O + 7,8-Dihydroneopterin 3'-triphosphate in the cytosol. 2-Amino-4-hydroxy-6-(erythro-1,2,3-trihydroxypropyl) dihydropteridine triphosphate hydrolase (EC 3.5.4.16), encoded by M5M_RS13545 and M5M_RS01670. KEGG R04639.
- 3 H2O + 7,8-Dihydroneopterin 3'-triphosphate -> 3 Phosphate + 3 H+ + Dihydroneopterin in the cytosol. 2-Amino-4-hydroxy-6-(erythro-1,2,3-trihydroxypropyl) dihydropteridine triphosphate phosphohydrolase (alkaline optimum) (EC 3.1.3.1), encoded by M5M_RS15800 and M5M_RS17710 and M5M_RS04370 and M5M_RS00005 and M5M_RS00125 and M5M_RS19255. KEGG R04620.
- Dihydroneopterin <-> Glycolaldehyde + 6-hydroxymethyl dihydropterin in the cytosol. 2-amino-4-hydroxy-6-(D-erythro-1,2,3-trihydroxypropyl)-7,8-dihydropteridine glycolaldehyde-lyase (EC 4.1.2.25), encoded by M5M_RS09645. KEGG R03504.
- ATP + 6-hydroxymethyl dihydropterin <-> AMP + H+ + 2-Amino-4-hydroxy-6-hydroxymethyl-7-8-dihydropteridinediphosphate in the cytosol. ATP:2-amino-4-hydroxy-6-hydroxymethyl-7,8-dihydropteridine 6'-pyrophosphotransferase (EC 2.7.6.3), encoded by M5M_RS07220 and M5M_RS09650. KEGG R03503.